W296_S350.asm1 (Gibbons-Lab/2023_cdiff_venturelli): Pyrimidine metabolism
Organism: an organism or community that the file does not name
22 reactions and 11 genes.
The model file names no subsystems; reactions are grouped by the subsystem or pathway that their identifiers have in BiGG, VMH, KEGG or MetaCyc, so a group may be only a fragment of its pathway.

reaction | equation | compartment | EC | gene rule | PMID
DATP:uridine 5'-phosphotransferase | DATP + Uridine => DADP + H+ + UMP | cytosol | 2.7.1.48 | W296_S350_k141_102_49 | -
DCMP deaminase | DCMP + H2O + H+ => DUMP + Ammonium | cytosol | 3.5.4.12 | W296_S350_k141_42_62 or W296_S350_k141_50_34 | -
Thymidylate synthase (FAD dependent) | DUMP + H+ + 5,10-Methylenetetrahydrofolate + Nicotinamide adenine dinucleotide phosphate - reduced => DTMP + Nicotinamide adenine dinucleotide phosphate + 5,6,7,8-Tetrahydrofolate | cytosol | 2.1.1.148 | W296_S350_k141_73_37 | -
DGTP:uridine 5'-phosphotransferase | DGTP + Uridine => DGDP + H+ + UMP | cytosol | 2.7.1.48 | W296_S350_k141_102_49 | -
Dihydropyrimidinase | 5,6-dihydrouracil + H2O => N-Carbamoyl-beta-alanine + H+ | cytosol | 3.5.2.2 | W296_S350_k141_103_108 or W296_S350_k141_47_6 or W296_S350_k141_52_2 | -
Beta-ureidopropionase | N-Carbamoyl-beta-alanine + H2O + 2 H+ => Beta-Alanine + CO2 + Ammonium | cytosol | 3.5.1.6 | W296_S350_k141_137_106 | -
DTTP:uridine 5'-phosphotransferase | DTTP + Uridine => DTDP + H+ + UMP | cytosol | 2.7.1.48 | W296_S350_k141_102_49 | -
Pyrimidine-nucleoside phosphorylase (cytosine) | Cytosine + Alpha-D-Ribose 1-phosphate <=> Cytidine + Phosphate | cytosol | 2.4.2.2 | W296_S350_k141_32_96 | -
DATP:cytidine 5'-phosphotransferase | Cytidine + DATP => CMP + DADP + H+ | cytosol | 2.7.1.48 | W296_S350_k141_102_49 | -
DCTP:cytidine 5'-phosphotransferase | Cytidine + DCTP => CMP + DCDP + H+ | cytosol | 2.7.1.48 | W296_S350_k141_102_49 | -
DGTP:cytidine 5'-phosphotransferase | Cytidine + DGTP => CMP + DGDP + H+ | cytosol | 2.7.1.48 | W296_S350_k141_102_49 | -
DTTP:cytidine 5'-phosphotransferase | Cytidine + DTTP => CMP + DTDP + H+ | cytosol | 2.7.1.48 | W296_S350_k141_102_49 | -
DUTP:cytidine 5'-phosphotransferase | Cytidine + DUTP <=> CMP + DUDP + H+ | cytosol | 2.7.1.48 | W296_S350_k141_102_49 | -
ITP:cytidine 5'-phosphotransferase | Cytidine + ITP => CMP + H+ + IDP | cytosol | 2.7.1.48 | W296_S350_k141_102_49 | -
Pyruvate kinase(5) | H+ + IDP + Phosphoenolpyruvate => ITP + Pyruvate | cytosol | 2.7.1.40 | W296_S350_k141_36_16 | -
Uridine kinase (ITP:Uridine) | ITP + Uridine => H+ + IDP + UMP | cytosol | 2.7.1.48 | W296_S350_k141_102_49 | -
UTP:cytidine 5'-phosphotransferase | Cytidine + UTP => CMP + H+ + UDP | cytosol | 2.7.1.48 | W296_S350_k141_102_49 | -
RNTR3_2 | CTP + Reduced FMN => DCTP + FMN C17H19N4O9P + H2O | cytosol | - | W296_S350_k141_101_2 | -
DCTP:uridine 5'-phosphotransferase | DCTP + Uridine => DCDP + H+ + UMP | cytosol | 2.7.1.48 | W296_S350_k141_102_49 | -
RNTR4_2 | Reduced FMN + UTP => DUTP + FMN C17H19N4O9P + H2O | cytosol | - | W296_S350_k141_101_2 | -
DUTP:uridine 5'-phosphotransferase | DUTP + Uridine => DUDP + H+ + UMP | cytosol | 2.7.1.48 | W296_S350_k141_102_49 | -
UTP:uridine 5'-phosphotransferase | Uridine + UTP => H+ + UDP + UMP | cytosol | 2.7.1.48 | W296_S350_k141_102_49 | -